Folate biosynthesis in Bacillus infantis NRRL B-14911
Subsystem of 1367477.3 (emmamglass/ProbioticsAndWomensHealth), a genome-scale metabolic model of Bacillus infantis NRRL B-14911. It holds 17 reactions and 18 genes.
The model file names no subsystems; reactions are grouped by the subsystem or pathway that their identifiers have in BiGG, VMH, KEGG or MetaCyc, so a group may be only a fragment of its pathway.
The model names genes by KEGG entries, such as bif:N288_00465. These are probably homologs, not this organism's own genes.

1. Aminodeoxychorismate Synthase, EC 2.6.1.85
   Chorismate + L-Glutamine <-> ADC + L-Glutamate  (cytosol)
   Genes: bif:N288_00465 or bif:N288_00460

2. 7,8-dihydrofolate synthetase, EC 6.3.2.12, 6.3.2.17
   ATP + L-Glutamate + Dihydropteroate -> ADP + Phosphate + H+ + Dihydrofolate  (cytosol)
   Genes: bif:N288_19155

3. Aminodeoxychorismate Lyase, EC 4.1.3.38
   ADC -> Pyruvate + H+ + ABEE  (cytosol)
   Genes: bif:N288_00470

4. (2-amino-4-hydroxy-7,8-dihydropteridin-6-yl)methyl-diphosphate:4-aminobenzoate 2-amino-4-hydroxydihydropteridine-6-methenyltransferase, EC 2.5.1.15
   ABEE + 2-Amino-4-hydroxy-6-hydroxymethyl-7-8-dihydropteridinediphosphate -> Dihydropteroate + PPi  (cytosol)
   Genes: bif:N288_00475

5. 2-Amino-4-hydroxy-6-hydroxymethyl-7,8-dihydropteridine:4-, EC 2.5.1.15
   6-hydroxymethyl dihydropterin + ABEE <-> H2O + Dihydropteroate  (cytosol)
   Genes: bif:N288_00475

6. Gtp 8,9-Hydrolase, EC 3.5.4.16
   H2O + GTP -> Formamidopyrimidine nucleoside triphosphate + H+  (cytosol)
   Genes: gha:NCTC10459_00851 or bif:N288_17060 or fhw:RN87_10640

7. Formamidopyrimidine Nucleoside Triphosphate Amidohydrolase, EC 3.5.4.16
   H2O + Formamidopyrimidine nucleoside triphosphate <-> 2,5-Diaminopyrimidine nucleoside triphosphate + Formate + H+  (cytosol)
   Genes: gha:NCTC10459_00851 or bif:N288_17060 or fhw:RN87_10640

8. 2,5-Diaminopyrimidine Nucleoside Triphosphate Mutase, EC 3.5.4.16
   2,5-Diaminopyrimidine nucleoside triphosphate <-> 2,5-Diamino-6-(5'-triphosphoryl-3',4'-trihydroxy-2'-oxopentyl)- amino-4-oxopyrimidine  (cytosol)
   Genes: gha:NCTC10459_00851 or bif:N288_17060 or fhw:RN87_10640

9. 2-Amino-4-Hydroxy-6-(Erythro-1,2,3-Trihydroxypropyl) Dihydropteridine Triphosphate Hydrolase, EC 3.5.4.16
   2,5-Diamino-6-(5'-triphosphoryl-3',4'-trihydroxy-2'-oxopentyl)- amino-4-oxopyrimidine -> H2O + 7,8-Dihydroneopterin 3'-triphosphate  (cytosol)
   Genes: gha:NCTC10459_00851 or bif:N288_17060 or fhw:RN87_10640

10. 2-Amino-4-Hydroxy-6-(Erythro-1,2,3-Trihydroxypropyl) Dihydropteridine Triphosphate Phosphohydrolase (Alkaline Optimum), EC 3.1.3.1
   7,8-Dihydroneopterin 3'-triphosphate + 3 H2O -> Dihydroneopterin + 3 Phosphate + 2 H+  (cytosol)
   Genes: ntm:BTDUT50_00175 or bif:N288_25580 or llm:llmg_1854

11. Dihydroneopterin Aldolase, EC 4.1.2.25
   Dihydroneopterin <-> Glycolaldehyde + 6-hydroxymethyl dihydropterin  (cytosol)
   Genes: bif:N288_00480

12. 2-amino-4-hydroxy-6-hydroxymethyldihydropteridine diphosphokinase, EC 2.7.6.3
   ATP + 6-hydroxymethyl dihydropterin <-> AMP + 2 H+ + 2-Amino-4-hydroxy-6-hydroxymethyl-7-8-dihydropteridinediphosphate  (cytosol)
   Genes: bif:N288_00485

13. Dihydroneopterin triphosphate pyrophosphatase, EC 3.6.1.-, 3.6.1.67
   H2O + 7,8-Dihydroneopterin 3'-triphosphate -> Dihydroneopterin phosphate + PPi + H+  (cytosol)
   Genes: bif:N288_11145

14. 2-Amino-4-Hydroxy-6-(Erythro-1,2,3-Trihydroxypropyl) Dihydropteridine Triphosphate Lyase, EC 4.2.3.12
   7,8-Dihydroneopterin 3'-triphosphate <-> 6-Pyruvoyltetrahydropterin + Triphosphate  (cytosol)
   Genes: bif:N288_12915

15. 7,8-Dihydroneopterin 3'-Triphosphate Acetaldehyde-Lyase (6-Carboxy-5,6,7,8-Tetrahydropterin And Triphosphate-Forming), EC 4.1.2.50
   H2O + 7,8-Dihydroneopterin 3'-triphosphate <-> 2-amino-4-oxo-3,4,5,6,7,8-hexahydropteridine-6-carboxylate + H+ + Acetaldehyde + Triphosphate  (cytosol)
   Genes: bif:N288_12915

16. 7-carboxy-7-carbaguanine:ammonia ligase (ADP-forming), EC 6.3.4.20
   2-amino-4-oxo-4,7-dihydro-3H-pyrrolo[2,3-d]pyrimidine-5-carboxylate + ATP + NH3 -> 7-Cyano-7-deazaguanine + H2O + ADP + Phosphate + H+  (cytosol)
   Genes: bif:N288_12920

17. Molybdenum Cofactor Biosynthesis Protein 1, EC 4.1.99.18
   H2O + GTP -> 8-amino-2,12,12-trihydroxy-4,4a,5a,6,9,10,11,11a,12,12a-decahydro-[1,3,2]dioxaphosphinino[4',5':5,6]pyrano[3,2-g]pteridine 2-oxide + PPi + H+  (cytosol)
   Genes: bif:N288_15455 or ccun:CCUN_0219

Genes: ntm:BTDUT50_00175, bif:N288_25580, llm:llmg_1854, bif:N288_00475, bif:N288_00465, bif:N288_00460, gha:NCTC10459_00851, bif:N288_17060, fhw:RN87_10640, bif:N288_11145, bif:N288_00480, bif:N288_19155, bif:N288_12920, bif:N288_15455, ccun:CCUN_0219, bif:N288_12915, bif:N288_00485, bif:N288_00470